One subsystem of Prokaryote_Universal (emmamglass/reconstructor), a genome-scale metabolic model of an organism or community that the file does not name: 8 reactions.
The model file names no subsystems; reactions are grouped by the subsystem or pathway that their identifiers have in BiGG, VMH, KEGG or MetaCyc, so a group may be only a fragment of its pathway.

reaction | equation | compartment | EC | gene rule | PMID
UDPglucose:indole-3-acetate beta-D-glucosyltransferase | UDP-glucose + H+ + Indoleacetate <-> UDP + Indole-3-acetyl-beta-1-D-glucose | cytosol | 2.4.1.121 | - | -
Indole-3-Acetyl-Beta-1-D-Glucoside:Myo-Inositol Indoleacetyltransferase | L-Inositol + Indole-3-acetyl-beta-1-D-glucose <-> beta-D-Glucose + Indole-3-acetyl-myo-inositol | cytosol | 2.3.1.72 | - | -
Udpgalactose:Indol-3-Ylacetyl-Myo-Inositol 5-O-D-Galactosyltransferase | UDP-galactose + Indole-3-acetyl-myo-inositol <-> UDP + 5-O-(Indol-3-ylacetyl-myo-inositol) D-galactoside | cytosol | 2.4.1.156 | - | -
rxn42307_c | Indole-3-acetyl-myo-inositol + UDP-D-galactopyranose <-> UDP + 5-O-(Indol-3-ylacetyl-myo-inositol) D-galactoside | cytosol | 2.4.1.156 | - | -
Udp-L-Arabinose:Indol-3-Ylacetyl-Myo-Inositol L-Arabinosyltransferase | Indole-3-acetyl-myo-inositol + UDP-L-ARABINOSE <-> UDP + (indol-3-yl)acetyl-myo-inositol L-arabinoside | cytosol | 2.4.2.34 | - | -
rxn47784_c | UDP-L-arabinose + Indole-3-acetyl-myo-inositol <-> UDP + (indol-3-yl)acetyl-myo-inositol L-arabinoside | cytosol | 2.4.2.34 | - | -
Indole-3-Acetyl-Beta-1-D-Glucoside:Myo-Inositol Indoleacetyltransferase | L-Inositol + Indole-3-acetyl-beta-1-D-glucose <-> D-Glucose + Indole-3-acetyl-myo-inositol | cytosol | 2.3.1.72 | - | -
Udp-Glucose:Indol-3-Ylacetate Glucosyl-Transferase | H+ + Indoleacetate + UDP-GLUCOSE <-> UDP + Indole-3-acetyl-beta-1-D-glucose | cytosol | 2.4.1.121 | - | -

Subsystem: indole-3-acetate inactivation IX